Organism: Bos taurus
Category: Metabolic

## Summary
A triglyceride (TG, triacylglycerol, TAG, or triacylglyceride) is an ester derived from glycerol and three fatty acids. Triglycerides are the main constituents of body fat in humans and other animals, as well as vegetable fat. They are also present in the blood to enable the bidirectional transference of adipose fat and blood glucose from the liver, and are a major component of human skin oils (Wikipedia). De novo biosynthesis of triglycerides is also known as the phosphatidic acid pathway, and it is mainly associated with the liver and adipose tissue. All membrane-localized enzymes are coloured dark green in the image. First, dihydroxyacetone phosphate (or glycerone phosphate) from glycolysis is used by the cytosolic enzyme glycerol-3-phosphate dehydrogenase [NAD(+)] to synthesize sn-glycerol 3-phosphate. Second, the mitochondrial outer membrane enzyme glycerol-3-phosphate acyltransferase esterifies an acyl-group to the sn-1 position of sn-glycerol 3-phosphate to form 1-acyl-sn-glycerol 3-phosphate (lysophosphatidic acid or LPA). The next three steps are localized to the endoplasmic reticulum membrane. The enzyme 1-acyl-sn-glycerol-3-phosphate acyltransferase converts LPA into phosphatidic acid (1,2-diacyl-sn-glycerol 3-phosphate) by esterifying an acyl-group to the sn-2 position of the glycerol backbone. Next, magnesium-dependent phosphatidate phosphatase catalyzes the conversion of phosphatidic acid into diacylglycerol. Last, the enzyme diacylglycerol O-acyltransferase synthesizes triacylglycerol from diacylglycerol and a fatty acyl-CoA.

## Reactions and transport
1. NADH + Dihydroxyacetone phosphate + Hydrogen Ion => NAD + Glycerol 3-phosphate; catalysed by Glycerol-3-phosphate dehydrogenase [NAD(+)], cytoplasmic (GPD1)
2. Heneicosanoyl-CoA + Glycerol 3-phosphate => Coenzyme A + LPA(21:0/0:0); catalysed by Dihydroxyacetone phosphate acyltransferase (GNPAT)
3. Transport: LPA(21:0/0:0) [Mitochondrial Outer Membrane] => LPA(21:0/0:0) [Endoplasmic Reticulum Membrane]
4. LPA(21:0/0:0) + Pentadecanoyl-CoA => Coenzyme A + PA(21:0/15:0); catalysed by 1-acyl-sn-glycerol-3-phosphate acyltransferase alpha (AGPAT1)
5. Water + PA(21:0/15:0) => DG(21:0/15:0/0:0) + Phosphate; catalysed by Lipin 1 (LPIN1)
6. DG(21:0/15:0/0:0) + Docosanoyl-CoA => Coenzyme A + TG(21:0/15:0/22:0); catalysed by Diacylglycerol O-acyltransferase 1 (DGAT1)

## Linked pathways
Glycolysis via Dihydroxyacetone phosphate

## Proteins
Glycerol-3-phosphate dehydrogenase [NAD(+)], cytoplasmic (GPD1, Q5EA88); Dihydroxyacetone phosphate acyltransferase (GNPAT, A4IF87); Lipin 1 (LPIN1, E1BPE8); Diacylglycerol O-acyltransferase 1 (DGAT1, Q8MK44); 1-acyl-sn-glycerol-3-phosphate acyltransferase alpha (AGPAT1, Q95JH2)

## Metabolites
Coenzyme A; DG(21:0/15:0/0:0); Dihydroxyacetone phosphate; Docosanoyl-CoA; Glycerol 3-phosphate; Heneicosanoyl-CoA; Hydrogen Ion; LPA(21:0/0:0); NAD; NADH; PA(21:0/15:0); Pentadecanoyl-CoA; Phosphate; TG(21:0/15:0/22:0); Water

Pathway: De Novo Triacylglycerol Biosynthesis TG(21:0/15:0/22:0) (SMP0108392, PW109434)